Organism: Homo sapiens
Category: Metabolic

Summary:
A triglyceride (TG, triacylglycerol, TAG, or triacylglyceride) is an ester derived from glycerol and three fatty acids. Triglycerides are the main constituents of body fat in humans and other animals, as well as vegetable fat. They are also present in the blood to enable the bidirectional transference of adipose fat and blood glucose from the liver, and are a major component of human skin oils. (Wikipedia) De novo biosynthesis of triglycerides is also known as the phosphatidic acid pathway, and it is mainly associated with the liver and adipose tissue. All membrane-localized enzymes are coloured dark green in the image. First, dihydroxyacetone phosphate (or glycerone phosphate) from glycolysis is used by the cytosolic enzyme glycerol-3-phosphate dehydrogenase [NAD(+)] to synthesize sn-glycerol 3-phosphate. Second, the mitochondrial outer membrane enzyme glycerol-3-phosphate acyltransferase esterifies an acyl-group to the sn-1 position of sn-glycerol 3-phosphate to form 1-acyl-sn-glycerol 3-phosphate (lysophosphatidic acid or LPA). The next three steps are localized to the endoplasmic reticulum membrane. The enzyme 1-acyl-sn-glycerol-3-phosphate acyltransferase converts LPA into phosphatidic acid (1,2-diacyl-sn-glycerol 3-phosphate) by esterifying an acyl-group to the sn-2 position of the glycerol backbone. Next, magnesium-dependent phosphatidate phosphatase catalyzes the conversion of phosphatidic acid into diacylglycerol. Last, the enzyme diacylglycerol O-acyltransferase synthesizes triacylglycerol from diacylglycerol and a fatty acyl-CoA.

Reactions:
1. NADH + Dihydroxyacetone phosphate + Hydrogen Ion => NAD + Glycerol 3-phosphate; catalysed by Glycerol-3-phosphate dehydrogenase [NAD(+)], cytoplasmic (GPD1)
2. Heneicosanoyl-CoA + Glycerol 3-phosphate => Coenzyme A + LPA(21:0/0:0); catalysed by Glycerol-3-phosphate acyltransferase 1, mitochondrial (GPAM)
3. Anteisoheptadecanoyl-CoA + LPA(21:0/0:0) => Coenzyme A + PA(21:0/a-17:0); catalysed by 1-acyl-sn-glycerol-3-phosphate acyltransferase alpha (AGPAT1)
4. Water + PA(21:0/a-17:0) => DG(21:0/a-17:0/0:0) + Phosphate; catalysed by Phosphatidate phosphatase LPIN1 (LPIN1)
5. DG(21:0/a-17:0/0:0) + Anteisopentacosanoyl-CoA => Coenzyme A + TG(21:0/a-17:0/a-25:0); catalysed by Diacylglycerol O-acyltransferase 1 (DGAT1)

Linked pathways:
Glycolysis via Dihydroxyacetone phosphate

Proteins:
Glycerol-3-phosphate acyltransferase 1, mitochondrial (GPAM, Q9HCL2); Glycerol-3-phosphate dehydrogenase [NAD(+)], cytoplasmic (GPD1, P21695); 1-acyl-sn-glycerol-3-phosphate acyltransferase alpha (AGPAT1, Q99943); Diacylglycerol O-acyltransferase 1 (DGAT1, O75907); Phosphatidate phosphatase LPIN1 (LPIN1, Q14693)

Metabolites:
Anteisoheptadecanoyl-CoA; Anteisopentacosanoyl-CoA; Coenzyme A; DG(21:0/a-17:0/0:0); Dihydroxyacetone phosphate; Glycerol 3-phosphate; Heneicosanoyl-CoA; Hydrogen Ion; LPA(21:0/0:0); NAD; NADH; PA(21:0/a-17:0); Phosphate; TG(21:0/a-17:0/a-25:0); Water

References:
PMID 18238778, PMID 21873652, PMID 16214399, PMID 8944226, PMID 24549054, PMID 7772607, PMID 14702039, PMID 17974005

Pathway: De Novo Triacylglycerol Biosynthesis TG(21:0/a-17:0/a-25:0) (SMP0035592, PW036494)